Arginine and proline metabolism in Lactiplantibacillus plantarum
Subsystem of Lactobacillus plantarum strain FlyG11.2.6 (Tjmoutinho/Lactobacillus), a genome-scale metabolic model of Lactiplantibacillus plantarum. It holds 21 reactions and 18 genes.
The model file names no subsystems; reactions are grouped by the subsystem or pathway that their identifiers have in BiGG, VMH, KEGG or MetaCyc, so a group may be only a fragment of its pathway.

1. Creatinine iminohydrolase, EC 3.5.4.1, 3.5.4.21
   H2O + H+ + Creatinine <=> NH3 + N-Methylhydantoin  (cytosol)
   Genes: 1590_._610_._peg_._1589

2. 1-Pyrroline-4-hydroxy-2-carboxylate aminohydrolase (decyclizing), EC 3.5.4.22
   NH3 + 2,5-Dioxopentanoate => H2O + H+ + 1-Pyrroline-4-hydroxy-2-carboxylate  (cytosol)
   Genes: 1590_._610_._peg_._1591

3. gamma-glutamyl-gamma aminobutyric acid dehydrogenase, EC 1.2.1.-
   H2O + NADP + gamma-glutamyl-gamma-butyraldehyde => NADPH + 2 H+ + gamma-Glutamyl-GABA  (cytosol)
   Genes: 1590_._610_._peg_._2669

4. N2-Acetyl-L-ornithine:2-oxoglutarate aminotransferase, EC 2.6.1.11
   2-Oxoglutarate + N-Acetylornithine <=> L-Glutamate + 2-Acetamido-5-oxopentanoate  (cytosol)
   Genes: 1590_._610_._peg_._803

5. ATP:L-glutamate 5-phosphotransferase, EC 2.7.2.11
   ATP + L-Glutamate <=> ADP + L-Glutamyl 5-phosphate  (cytosol)
   Genes: 1590_._610_._peg_._2021

6. L-glutamate-5-semialdehyde:NADP+ 5-oxidoreductase (phosphorylating), EC 1.2.1.41
   NADPH + H+ + L-Glutamyl 5-phosphate => NADP + Phosphate + L-Glutamate5-semialdehyde  (cytosol)
   Genes: 1590_._610_._peg_._2020

7. L-glutamate 5-semialdehyde dehydratase (spontaneous)
   L-Glutamate5-semialdehyde => H2O + H+ + 1-Pyrroline-5-carboxylate  (cytosol)

8. L-Proline:NADP+ 5-oxidoreductase, EC 1.5.1.2
   NADP + L-Proline <=> NADPH + 2 H+ + 1-Pyrroline-5-carboxylate  (cytosol)
   Genes: 1590_._610_._peg_._742

9. L-Proline:NAD+ 5-oxidoreductase, EC 1.5.1.2
   NAD + L-Proline <=> NADH + 2 H+ + 1-Pyrroline-5-carboxylate  (cytosol)
   Genes: 1590_._610_._peg_._742

10. Acetyl-CoA:L-glutamate N-acetyltransferase, EC 2.3.1.1
   Acetyl-CoA + L-Glutamate => CoA + H+ + N-Acetyl-L-glutamate  (cytosol)
   Genes: 1590_._610_._peg_._801

11. N2-Acetyl-L-ornithine:L-glutamate N-acetyltransferase, EC 2.3.1.35
   L-Glutamate + N-Acetylornithine <=> Ornithine + N-Acetyl-L-glutamate  (cytosol)
   Genes: 1590_._610_._peg_._801

12. L-ornithine carboxy-lyase (putrescine-forming), EC 4.1.1.17
   Ornithine + H+ => CO2 + Putrescine  (cytosol)
   Genes: 1590_._610_._peg_._1356

13. L-Arginine:4-aminobutanoate amidinotransferase, EC 2.1.4.1
   L-Arginine + GABA <=> Ornithine + 4-Guanidinobutanoate  (cytosol)
   Genes: 1590_._610_._peg_._2862

14. Carbamoyl-phosphate:L-ornithine carbamoyltransferase, EC 2.1.3.3
   Ornithine + Carbamoylphosphate => Phosphate + H+ + Citrulline  (cytosol)
   Genes: 1590_._610_._peg_._804

15. ATP:N-acetyl-L-glutamate 5-phosphotransferase, EC 2.7.2.8
   ATP + N-Acetyl-L-glutamate <=> ADP + n-acetylglutamyl-phosphate  (cytosol)
   Genes: 1590_._610_._peg_._802 or 1590_._610_._peg_._802

16. N-acetyl-L-glutamate-5-semialdehyde:NADP+ 5-oxidoreductase (phosphrylating), EC 1.2.1.38
   NADPH + H+ + n-acetylglutamyl-phosphate => NADP + Phosphate + 2-Acetamido-5-oxopentanoate  (cytosol)
   Genes: 1590_._610_._peg_._800

17. 4-Guanidinobutanamide amidohydrolase, EC 3.5.1.4
   H2O + 4-Guanidinobutanamide => NH3 + 4-Guanidinobutanoate  (cytosol)
   Genes: 1590_._610_._peg_._1642

18. carbamoyl-phosphate:N2-acetyl-L-ornithine carbamoyltransferase, EC 2.1.3.9
   Carbamoylphosphate + N-Acetylornithine => Phosphate + H+ + N-Acetyl-L-citrulline  (cytosol)
   Genes: 1590_._610_._peg_._2257 or 1590_._610_._peg_._2861 or 1590_._610_._peg_._310

19. 4-Aminobutyraldehyde:NAD+ oxidoreductase, EC 1.2.1.3
   H2O + NADP + 4-Aminobutanal => NADPH + 2 H+ + GABA  (cytosol)
   Genes: 1590_._610_._peg_._1994

20. 4-aminobutanal:NAD+ 1-oxidoreductase, EC 1.2.1.-, 1.2.1.19, 1.2.1.3
   H2O + NAD + 4-Aminobutanal => NADH + 2 H+ + GABA  (cytosol)
   Genes: 1590_._610_._peg_._1994 or 1590_._610_._peg_._2669

21. rxn05126, EC 1.2.1.-
   H2O + NAD + gamma-glutamyl-gamma-butyraldehyde => NADH + 2 H+ + gamma-Glutamyl-GABA  (cytosol)
   Genes: 1590_._610_._peg_._2669

Genes: 1590_._610_._peg_._2021, 1590_._610_._peg_._801, 1590_._610_._peg_._1589, 1590_._610_._peg_._1356, 1590_._610_._peg_._1591, 1590_._610_._peg_._2669, 1590_._610_._peg_._803, 1590_._610_._peg_._1642, 1590_._610_._peg_._802, 1590_._610_._peg_._742, 1590_._610_._peg_._2257, 1590_._610_._peg_._2861, 1590_._610_._peg_._310, 1590_._610_._peg_._2862, 1590_._610_._peg_._1994, 1590_._610_._peg_._2020, 1590_._610_._peg_._800, 1590_._610_._peg_._804